Pathway: Metabolic pathways - Dietzia psychralcaliphila (part 4 of 8)
KEGG pathway dpc01100
Organism: Dietzia psychralcaliphila (Prokaryotes > Bacteria > Actinomycetota > Dietzia)
Derived from the reference map by orthology, which does not show that the pathway is active here.

[Reductive citrate cycle (Arnon-Buchanan cycle) (module M00173, partly present)]
(12) Citrate <=> (3S)-Citryl-CoA. Reaction R01322. No gene is listed for this step.
(13) (3S)-Citryl-CoA <=> Oxaloacetate + Acetyl-CoA. Reaction R00354. No gene is listed for this step.

[Cobalamin biosynthesis, aerobic, uroporphyrinogen III => precorrin 2 => cobyrinate a,c-diamide (module M00925, partly present)]
(1) Uroporphyrinogen III <=> Precorrin 2. Reaction R03194 (A6048_00655, A6048_09225, A6048_14240), as in step 6 of module M00846.
(2) Precorrin 2 <=> Precorrin 3A. S-Adenosyl-L-methionine + Precorrin 2 <=> S-Adenosyl-L-homocysteine + Precorrin 3A + H+ (R03948, EC 2.1.1.130). Catalysed by precorrin-2 C20-methyltransferase / precorrin-3B C17-methyltransferase: A6048_01045.
(3) Precorrin 3A <=> Precorrin 3B. Precorrin 3A + Oxygen + NADH + H+ <=> Precorrin 3B + NAD+ + H2O (R05217, EC 1.14.13.83). Catalysed by precorrin-3B synthase: A6048_01055, A6048_08075.
(4) Precorrin 3B <=> Precorrin 4. S-Adenosyl-L-methionine + Precorrin 3B <=> S-Adenosyl-L-homocysteine + Precorrin 4 (R05180, EC 2.1.1.131). Catalysed by precorrin-2 C20-methyltransferase / precorrin-3B C17-methyltransferase: A6048_01045.
(5) Precorrin 4 <=> Precorrin 5. S-Adenosyl-L-methionine + Precorrin 4 <=> S-Adenosyl-L-homocysteine + Precorrin 5 (R05181, EC 2.1.1.133). Catalysed by precorrin-4/cobalt-precorrin-4 C11-methyltransferase: A6048_00870.
(6) Precorrin 5 <=> Precorrin 6X. Precorrin 6X + Acetate + S-Adenosyl-L-homocysteine <=> Precorrin 5 + S-Adenosyl-L-methionine + H2O (R05219, EC 2.1.1.152). Catalysed by precorrin-6A synthase: A6048_01070.
(7) Precorrin 6X <=> Precorrin 6Y. Precorrin 6Y + NADP+ <=> Precorrin 6X + NADPH + H+ (R05150, EC 1.3.1.54). Catalysed by precorrin-6A/cobalt-precorrin-6A reductase: A6048_00845.
(8) Precorrin 6Y <=> Precorrin 8X. 2 S-Adenosyl-L-methionine + Precorrin 6Y <=> 2 S-Adenosyl-L-homocysteine + Precorrin 8X + CO2 (R05149, EC 2.1.1.132). Catalysed by precorrin-6B C5,15-methyltransferase / cobalt-precorrin-6B C5,C15-methyltransferase: A6048_00865.
(9) Precorrin 8X <=> Hydrogenobyrinate (R05177, EC 5.4.99.61). Catalysed by precorrin-8X/cobalt-precorrin-8 methylmutase: cobH (A6048_01050).
(10) Hydrogenobyrinate <=> Hydrogenobyrinate a,c diamide. Hydrogenobyrinate + 2 L-Glutamine + 2 ATP + 2 H2O <=> Hydrogenobyrinate a,c diamide + 2 Orthophosphate + 2 L-Glutamate + 2 ADP (R05224, EC 6.3.5.9). Catalysed by cobyrinic acid a,c-diamide synthase: A6048_00850.
(11) Hydrogenobyrinate a,c diamide <=> Cob(II)yrinate a,c diamide. Hydrogenobyrinate a,c diamide + Cobalt ion + ATP + H2O <=> Cob(II)yrinate a,c diamide + Orthophosphate + ADP + H+ (R05227, EC 6.6.1.2). Catalysed by cobaltochelatase CobN: cobN (A6048_01065).

[Histidine biosynthesis, PRPP => histidine (module M00026, partly present)]
(1) 5-Phospho-alpha-D-ribose 1-diphosphate <=> 1-(5-Phospho-D-ribosyl)-ATP. 1-(5-Phospho-D-ribosyl)-ATP + Diphosphate <=> ATP + 5-Phospho-alpha-D-ribose 1-diphosphate (R01071, EC 2.4.2.17). Catalysed by ATP phosphoribosyltransferase: A6048_08165.
(2) 1-(5-Phospho-D-ribosyl)-ATP <=> Phosphoribosyl-AMP. 1-(5-Phospho-D-ribosyl)-ATP + H2O <=> Phosphoribosyl-AMP + Diphosphate (R04035, EC 3.6.1.31). Catalysed by phosphoribosyl-ATP pyrophosphohydrolase: hisE (A6048_08170).
(3) Phosphoribosyl-AMP <=> 5-(5-Phospho-D-ribosylaminoformimino)-1-(5-phosphoribosyl)-imidazole-4-carboxamide. Phosphoribosyl-AMP + H2O <=> 5-(5-Phospho-D-ribosylaminoformimino)-1-(5-phosphoribosyl)-imidazole-4-carboxamide (R04037, EC 3.5.4.19). Catalysed by phosphoribosyl-AMP cyclohydrolase: A6048_06855.
(4) 5-(5-Phospho-D-ribosylaminoformimino)-1-(5-phosphoribosyl)-imidazole-4-carboxamide <=> N-(5'-Phospho-D-1'-ribulosylformimino)-5-amino-1-(5''-phospho-D-ribosyl)-4-imidazolecarboxamide (R04640, EC 5.3.1.16). Catalysed by phosphoribosyl isomerase A: A6048_06840.
(5) N-(5'-Phospho-D-1'-ribulosylformimino)-5-amino-1-(5''-phospho-D-ribosyl)-4-imidazolecarboxamide <=> D-erythro-1-(Imidazol-4-yl)glycerol 3-phosphate. N-(5'-Phospho-D-1'-ribulosylformimino)-5-amino-1-(5''-phospho-D-ribosyl)-4-imidazolecarboxamide + L-Glutamine <=> D-erythro-1-(Imidazol-4-yl)glycerol 3-phosphate + 1-(5'-Phosphoribosyl)-5-amino-4-imidazolecarboxamide + L-Glutamate (R04558, EC 4.3.2.10). Catalysed by imidazole glycerol-phosphate synthase subunit HisF: A6048_06850; imidazole glycerol-phosphate synthase subunit HisH: A6048_06830.
(6) D-erythro-1-(Imidazol-4-yl)glycerol 3-phosphate <=> 3-(Imidazol-4-yl)-2-oxopropyl phosphate. D-erythro-1-(Imidazol-4-yl)glycerol 3-phosphate <=> 3-(Imidazol-4-yl)-2-oxopropyl phosphate + H2O (R03457, EC 4.2.1.19). Catalysed by imidazoleglycerol-phosphate dehydratase: A6048_06820.
(7) 3-(Imidazol-4-yl)-2-oxopropyl phosphate <=> L-Histidinol phosphate. L-Histidinol phosphate + 2-Oxoglutarate <=> 3-(Imidazol-4-yl)-2-oxopropyl phosphate + L-Glutamate (R03243, EC 2.6.1.9). Catalysed by histidinol-phosphate aminotransferase: A6048_01700, A6048_06010, A6048_06815.
(8) L-Histidinol phosphate <=> L-Histidinol. Reaction R03013. No gene is listed for this step.
(9) L-Histidinol <=> L-Histidinal. L-Histidinol + NAD+ <=> L-Histidinal + NADH + H+ (R03012, EC 1.1.1.23). Catalysed by histidinol dehydrogenase: A6048_06810.
(10) L-Histidinal <=> L-Histidine. L-Histidinal + H2O + NAD+ <=> L-Histidine + NADH + H+ (R01163, EC 1.1.1.23). Catalysed by histidinol dehydrogenase: A6048_06810.

[Methionine biosynthesis, aspartate => homoserine => methionine (module M00017, partly present)]
(1) L-Aspartate <=> 4-Phospho-L-aspartate. Reaction R00480 (A6048_02015), as in step 1 of module M00016.
(2) 4-Phospho-L-aspartate <=> L-Aspartate 4-semialdehyde. Reaction R02291 (A6048_02025), as in step 2 of module M00016.
(3) L-Aspartate 4-semialdehyde <=> L-Homoserine. Reaction R01773 (A6048_09900), as in step 3 of module M00018. Alternatively: Reaction R01775 (A6048_09900), as in step 3 of module M00018.
(4) L-Homoserine <=> O-Succinyl-L-homoserine. Succinyl-CoA + L-Homoserine <=> CoA + O-Succinyl-L-homoserine (R01777, EC 2.3.1.46). Catalysed by homoserine O-acetyltransferase/O-succinyltransferase: A6048_04350.
(5) O-Succinyl-L-homoserine <=> L-Cystathionine. Reaction R03260. No gene is listed for this step.
(6) From the product of step 3: L-Homoserine <=> O-Phospho-L-homoserine. Reaction R01771 (A6048_09890), as in step 4 of module M00018.
(7) O-Phospho-L-homoserine <=> L-Cystathionine. Reaction R13363. No gene is listed for this step.
(8) L-Cystathionine <=> L-Homocysteine. L-Cystathionine + H2O <=> L-Homocysteine + Ammonia + Pyruvate (R01286, EC 4.4.1.13). Catalysed by cysteine-S-conjugate beta-lyase: A6048_03915.
(9) L-Homocysteine <=> L-Methionine. 5-Methyltetrahydrofolate + L-Homocysteine <=> Tetrahydrofolate + L-Methionine (R00946, EC 2.1.1.13). Catalysed by 5-methyltetrahydrofolate--homocysteine methyltransferase: A6048_08190. Alternatively: 5-Methyltetrahydropteroyltri-L-glutamate + L-Homocysteine <=> Tetrahydropteroyltri-L-glutamate + L-Methionine (R04405, EC 2.1.1.14). Catalysed by 5-methyltetrahydropteroyltriglutamate--homocysteine methyltransferase: A6048_10465, A6048_14510.

[Heme biosynthesis, plants and bacteria, glutamate => heme (module M00121, partly present)]
(1) L-Glutamate <=> L-Glutamyl-tRNA(Glu). tRNA(Glu) + L-Glutamate + ATP <=> L-Glutamyl-tRNA(Glu) + Diphosphate + AMP (R05578, EC 6.1.1.17). Catalysed by glutamyl-tRNA synthetase: A6048_01825, A6048_09600.
(2) L-Glutamyl-tRNA(Glu) <=> (S)-4-Amino-5-oxopentanoate. Reaction R04109 (A6048_14250), as in step 1 of module M00926.
(3) (S)-4-Amino-5-oxopentanoate <=> 5-Aminolevulinate. Reaction R02272 (A6048_14210), as in step 2 of module M00926.
(4) 5-Aminolevulinate <=> Porphobilinogen. Reaction R00036 (A6048_14235), as in step 3 of module M00926.
(5) Porphobilinogen <=> Hydroxymethylbilane. Reaction R00084 (A6048_14245), as in step 4 of module M00926.
(6) Hydroxymethylbilane <=> Uroporphyrinogen III. Reaction R03165 (A6048_03940, A6048_14240), as in step 5 of module M00926.
(7) Uroporphyrinogen III <=> Coproporphyrinogen III. Reaction R03197 (A6048_08940), as in step 6 of module M00926.
(8) Coproporphyrinogen III <=> Protoporphyrinogen IX. Reaction R03220 or R06895. No gene is listed for this step.
(9) Protoporphyrinogen IX <=> Protoporphyrin. Protoporphyrinogen IX + 3 Oxygen <=> Protoporphyrin + 3 Hydrogen peroxide (R03222, EC 1.3.3.4). Catalysed by protoporphyrinogen/coproporphyrinogen III oxidase: A6048_08935.
(10) Protoporphyrin <=> Heme. Protoporphyrin + Fe2+ <=> Heme + 2 H+ (R00310, EC 4.98.1.1). Catalysed by protoporphyrin/coproporphyrin ferrochelatase: A6048_08325.

[Riboflavin biosynthesis, plants and bacteria, GTP => riboflavin/FMN/FAD (module M00125, partly present)]
(1) GTP <=> 2,5-Diamino-6-(5-phospho-D-ribosylamino)pyrimidin-4(3H)-one. GTP + 4 H2O <=> Formate + 2,5-Diamino-6-(5-phospho-D-ribosylamino)pyrimidin-4(3H)-one + 2 Orthophosphate (R00425, EC 3.5.4.25). Catalysed by 3,4-dihydroxy 2-butanone 4-phosphate synthase / GTP cyclohydrolase II: A6048_08575.
(2) 2,5-Diamino-6-(5-phospho-D-ribosylamino)pyrimidin-4(3H)-one <=> 5-Amino-6-(5'-phosphoribosylamino)uracil. 2,5-Diamino-6-(5-phospho-D-ribosylamino)pyrimidin-4(3H)-one + H2O <=> 5-Amino-6-(5'-phosphoribosylamino)uracil + Ammonia (R03459, EC 3.5.4.26). Catalysed by diaminohydroxyphosphoribosylaminopyrimidine deaminase / 5-amino-6-(5-phosphoribosylamino)uracil reductase: A6048_08585.
(3) 5-Amino-6-(5'-phosphoribosylamino)uracil <=> 5-Amino-6-(5'-phospho-D-ribitylamino)uracil. 5-Amino-6-(5'-phospho-D-ribitylamino)uracil + NADP+ <=> 5-Amino-6-(5'-phosphoribosylamino)uracil + NADPH + H+ (R03458, EC 1.1.1.193). Catalysed by diaminohydroxyphosphoribosylaminopyrimidine deaminase / 5-amino-6-(5-phosphoribosylamino)uracil reductase: A6048_08585.
(4) 5-Amino-6-(5'-phospho-D-ribitylamino)uracil <=> 5-Amino-6-(1-D-ribitylamino)uracil. Reaction R07280. No gene is listed for this step.
(5) New starting compound: D-Ribulose 5-phosphate <=> L-3,4-Dihydroxybutan-2-one 4-phosphate. D-Ribulose 5-phosphate <=> L-3,4-Dihydroxybutan-2-one 4-phosphate + Formate (R07281, EC 4.1.99.12). Catalysed by 3,4-dihydroxy 2-butanone 4-phosphate synthase / GTP cyclohydrolase II: A6048_08575.
(6) 5-Amino-6-(1-D-ribitylamino)uracil + L-3,4-Dihydroxybutan-2-one 4-phosphate <=> 6,7-Dimethyl-8-(D-ribityl)lumazine. 5-Amino-6-(1-D-ribitylamino)uracil + L-3,4-Dihydroxybutan-2-one 4-phosphate <=> 6,7-Dimethyl-8-(D-ribityl)lumazine + 2 H2O + Orthophosphate (R04457, EC 2.5.1.78). Catalysed by 6,7-dimethyl-8-ribityllumazine synthase: A6048_08570.
(7) 6,7-Dimethyl-8-(D-ribityl)lumazine <=> Riboflavin. 2 6,7-Dimethyl-8-(D-ribityl)lumazine <=> Riboflavin + 5-Amino-6-(1-D-ribitylamino)uracil (R00066, EC 2.5.1.9). Catalysed by riboflavin synthase: A6048_08580.
(8) Riboflavin <=> FMN. ATP + Riboflavin <=> ADP + FMN (R00549, EC 2.7.1.26). Catalysed by riboflavin kinase / FMN adenylyltransferase: A6048_09150.
(9) FMN <=> FAD. ATP + FMN <=> Diphosphate + FAD (R00161, EC 2.7.7.2). Catalysed by riboflavin kinase / FMN adenylyltransferase: A6048_09150.

[Menaquinone biosynthesis, chorismate (+ polyprenyl-PP) => menaquinol (module M00116, partly present)]
(1) Chorismate <=> Isochorismate (R01717, EC 5.4.4.2). Catalysed by isochorismate synthase: A6048_09605.
(2) Isochorismate <=> 2-Succinyl-5-enolpyruvyl-6-hydroxy-3-cyclohexene-1-carboxylate. Reaction R08165. No gene is listed for this step.
(3) 2-Succinyl-5-enolpyruvyl-6-hydroxy-3-cyclohexene-1-carboxylate <=> (1R,6R)-6-Hydroxy-2-succinylcyclohexa-2,4-diene-1-carboxylate. Reaction R08166. No gene is listed for this step.
(4) (1R,6R)-6-Hydroxy-2-succinylcyclohexa-2,4-diene-1-carboxylate <=> 2-Succinylbenzoate. 2-Succinylbenzoate + H2O <=> (1R,6R)-6-Hydroxy-2-succinylcyclohexa-2,4-diene-1-carboxylate (R04031, EC 4.2.1.113). Catalysed by o-succinylbenzoate synthase: A6048_12970.
(5) 2-Succinylbenzoate <=> 2-Succinylbenzoyl-CoA. ATP + 2-Succinylbenzoate + CoA <=> AMP + Diphosphate + 2-Succinylbenzoyl-CoA (R04030, EC 6.2.1.26). Catalysed by o-succinylbenzoate---CoA ligase: A6048_13005.
(6) 2-Succinylbenzoyl-CoA <=> 1,4-Dihydroxy-2-naphthoyl-CoA. 2-Succinylbenzoyl-CoA <=> 1,4-Dihydroxy-2-naphthoyl-CoA + H2O (R07263, EC 4.1.3.36). Catalysed by naphthoate synthase: A6048_12975.
(7) 1,4-Dihydroxy-2-naphthoyl-CoA <=> 1,4-Dihydroxy-2-naphthoate. 1,4-Dihydroxy-2-naphthoyl-CoA + H2O <=> 1,4-Dihydroxy-2-naphthoate + CoA (R07262, EC 3.1.2.28). Catalysed by 1,4-dihydroxy-2-naphthoyl-CoA hydrolase: A6048_07555, A6048_08025.
(8) 1,4-Dihydroxy-2-naphthoate + all-trans-Polyprenyl diphosphate <=> Demethylmenaquinol. all-trans-Polyprenyl diphosphate + 1,4-Dihydroxy-2-naphthoate <=> Demethylmenaquinol + Diphosphate + CO2 (R10757, EC 2.5.1.74). Catalysed by 1,4-dihydroxy-2-naphthoate polyprenyltransferase: A6048_13010.
(9) Demethylmenaquinol <=> Menaquinol. Demethylmenaquinol + S-Adenosyl-L-methionine <=> Menaquinol + S-Adenosyl-L-homocysteine (R09736, EC 2.1.1.163). Catalysed by demethylmenaquinone methyltransferase / 2-methoxy-6-polyprenyl-1,4-benzoquinol methylase: A6048_12925.

[Shikimate pathway, phosphoenolpyruvate + erythrose-4P => chorismate (module M00022, partly present)]
(1) Phosphoenolpyruvate + D-Erythrose 4-phosphate <=> 2-Dehydro-3-deoxy-D-arabino-heptonate 7-phosphate. Phosphoenolpyruvate + D-Erythrose 4-phosphate + H2O <=> 2-Dehydro-3-deoxy-D-arabino-heptonate 7-phosphate + Orthophosphate (R01826, EC 2.5.1.54). Catalysed by 3-deoxy-7-phosphoheptulonate synthase: A6048_06280, A6048_10650.
(2) 2-Dehydro-3-deoxy-D-arabino-heptonate 7-phosphate <=> 3-Dehydroquinate. 2-Dehydro-3-deoxy-D-arabino-heptonate 7-phosphate <=> 3-Dehydroquinate + Orthophosphate (R03083, EC 4.2.3.4). Catalysed by 3-dehydroquinate synthase: A6048_08695.
(3) 3-Dehydroquinate <=> 3-Dehydroshikimate. 3-Dehydroquinate <=> 3-Dehydroshikimate + H2O (R03084, EC 4.2.1.10). Catalysed by 3-dehydroquinate dehydratase I: A6048_16140.
(4) 3-Dehydroshikimate <=> Shikimate. Reaction R02413. No gene is listed for this step.
(5) Shikimate <=> Shikimate 3-phosphate. ATP + Shikimate <=> ADP + Shikimate 3-phosphate (R02412, EC 2.7.1.71). Catalysed by shikimate kinase: A6048_08700.
(6) Shikimate 3-phosphate <=> 5-O-(1-Carboxyvinyl)-3-phosphoshikimate. Phosphoenolpyruvate + Shikimate 3-phosphate <=> Orthophosphate + 5-O-(1-Carboxyvinyl)-3-phosphoshikimate (R03460, EC 2.5.1.19). Catalysed by 3-phosphoshikimate 1-carboxyvinyltransferase: A6048_04720.
(7) 5-O-(1-Carboxyvinyl)-3-phosphoshikimate <=> Chorismate. 5-O-(1-Carboxyvinyl)-3-phosphoshikimate <=> Chorismate + Orthophosphate (R01714, EC 4.2.3.5). Catalysed by chorismate synthase: A6048_08705.

[Tryptophan biosynthesis, chorismate => tryptophan (module M00023, partly present)]
(1) Chorismate <=> Anthranilate. Chorismate + Ammonia <=> Anthranilate + Pyruvate + H2O (R00985, EC 4.1.3.27). Catalysed by anthranilate synthase component I: A6048_06865. Alternatively: Chorismate + L-Glutamine <=> Anthranilate + Pyruvate + L-Glutamate (R00986, EC 4.1.3.27). Catalysed by anthranilate synthase component I: A6048_06865.
(2) Anthranilate <=> N-(5-Phospho-D-ribosyl)anthranilate. N-(5-Phospho-D-ribosyl)anthranilate + Diphosphate <=> Anthranilate + 5-Phospho-alpha-D-ribose 1-diphosphate (R01073, EC 2.4.2.18). Catalysed by anthranilate phosphoribosyltransferase: A6048_06225.
(3) N-(5-Phospho-D-ribosyl)anthranilate <=> 1-(2-Carboxyphenylamino)-1-deoxy-D-ribulose 5-phosphate (R03509, EC 5.3.1.24). Catalysed by phosphoribosyl isomerase A: A6048_06840.
(4) 1-(2-Carboxyphenylamino)-1-deoxy-D-ribulose 5-phosphate <=> Indoleglycerol phosphate. 1-(2-Carboxyphenylamino)-1-deoxy-D-ribulose 5-phosphate <=> Indoleglycerol phosphate + CO2 + H2O (R03508, EC 4.1.1.48). Catalysed by indole-3-glycerol phosphate synthase: A6048_06875.
(5) Indoleglycerol phosphate <=> L-Tryptophan. L-Serine + Indoleglycerol phosphate <=> L-Tryptophan + D-Glyceraldehyde 3-phosphate + H2O (R02722, EC 4.2.1.20). Catalysed by tryptophan synthase alpha chain: A6048_06885; tryptophan synthase beta chain: A6048_06880; tryptophan synthase beta chain: A6048_00120.

[De novo pyrimidine biosynthesis, glutamine (+ PRPP) => UMP (module M00051, partly present)]
(1) L-Glutamine <=> Carbamoyl phosphate. 2 ATP + L-Glutamine + HCO3- + H2O <=> 2 ADP + Orthophosphate + L-Glutamate + Carbamoyl phosphate (R00575, EC 6.3.5.5). Catalysed by carbamoyl-phosphate synthase large subunit: carB (A6048_08650); carbamoyl-phosphate synthase small subunit: A6048_08655.
(2) Carbamoyl phosphate <=> N-Carbamoyl-L-aspartate. Carbamoyl phosphate + L-Aspartate <=> Orthophosphate + N-Carbamoyl-L-aspartate (R01397, EC 2.1.3.2). Catalysed by aspartate carbamoyltransferase catalytic subunit: A6048_08670.
(3) N-Carbamoyl-L-aspartate <=> (S)-Dihydroorotate. (S)-Dihydroorotate + H2O <=> N-Carbamoyl-L-aspartate (R01993, EC 3.5.2.3). Catalysed by dihydroorotase: pyrC (A6048_08665).
(4) (S)-Dihydroorotate <=> Orotate. (S)-Dihydroorotate + Quinone <=> Orotate + Hydroquinone (R01868, EC 1.3.5.2). Catalysed by dihydroorotate dehydrogenase: A6048_08230.
(5) Orotate + 5-Phospho-alpha-D-ribose 1-diphosphate <=> Orotidine 5'-phosphate. Orotidine 5'-phosphate + Diphosphate <=> Orotate + 5-Phospho-alpha-D-ribose 1-diphosphate (R01870, EC 2.4.2.10). Catalysed by orotate phosphoribosyltransferase: A6048_15010.
(6) Orotidine 5'-phosphate <=> UMP. Orotidine 5'-phosphate <=> UMP + CO2 (R00965, EC 4.1.1.23). Catalysed by orotidine-5'-phosphate decarboxylase: A6048_08645.

[F420 biosynthesis, archaea (module M00378, partly present)]
(1) 5-Amino-6-(1-D-ribitylamino)uracil <=> 5-Amino-5-(4-hydroxybenzyl)-6-(D-ribitylimino)-5,6-dihydrouracil. 5-Amino-6-(1-D-ribitylamino)uracil + L-Tyrosine + S-Adenosyl-L-methionine <=> 5-Amino-5-(4-hydroxybenzyl)-6-(D-ribitylimino)-5,6-dihydrouracil + Iminoglycine + L-Methionine + 5'-Deoxyadenosine (R12161, EC 2.5.1.147). Catalysed by FO synthase: fbiC (A6048_10140).
(2) 5-Amino-5-(4-hydroxybenzyl)-6-(D-ribitylimino)-5,6-dihydrouracil <=> 7,8-Didemethyl-8-hydroxy-5-deazariboflavin. 5-Amino-5-(4-hydroxybenzyl)-6-(D-ribitylimino)-5,6-dihydrouracil + S-Adenosyl-L-methionine <=> 7,8-Didemethyl-8-hydroxy-5-deazariboflavin + Ammonia + L-Methionine + 5'-Deoxyadenosine (R12162, EC 4.3.1.32). Catalysed by FO synthase: fbiC.
(3) New starting compound: (2S)-2-Phospholactate <=> (2S)-Lactyl-2-diphospho-5'-guanosine. (2S)-2-Phospholactate + GTP <=> (2S)-Lactyl-2-diphospho-5'-guanosine + Diphosphate (R09397, EC 2.7.7.68). Catalysed by 2-phospho-L-lactate/phosphoenolpyruvate guanylyltransferase: A6048_09530.
(4) (2S)-Lactyl-2-diphospho-5'-guanosine + 7,8-Didemethyl-8-hydroxy-5-deazariboflavin <=> Coenzyme F420-0. 7,8-Didemethyl-8-hydroxy-5-deazariboflavin + (2S)-Lactyl-2-diphospho-5'-guanosine <=> Coenzyme F420-0 + GMP (R09398, EC 2.7.8.28). Catalysed by LPPG:FO 2-phospho-L-lactate transferase: A6048_04615.
(5) Coenzyme F420-0 <=> Coenzyme F420-1. Coenzyme F420-0 + GTP + L-Glutamate <=> Coenzyme F420-1 + GDP + Orthophosphate (R09399, EC 6.3.2.31). Catalysed by dehydro coenzyme F420 reductase / coenzyme F420-0:L-glutamate ligase / coenzyme F420-1:gamma-L-glutamate ligase: A6048_04610.
(6) Coenzyme F420-1 <=> Coenzyme F420. Coenzyme F420-1 + GTP + L-Glutamate <=> Coenzyme F420 + GDP + Orthophosphate (R09400, EC 6.3.2.34). Catalysed by dehydro coenzyme F420 reductase / coenzyme F420-0:L-glutamate ligase / coenzyme F420-1:gamma-L-glutamate ligase: A6048_04610.

[Pimeloyl-ACP biosynthesis, BioC-BioH pathway, malonyl-ACP => pimeloyl-ACP (module M00572, partly present)]
(1) Malonyl-[acyl-carrier protein] <=> Malonyl-[acp] methyl ester. Reaction R09543. No gene is listed for this step.
(2) Malonyl-[acp] methyl ester <=> 3-Ketoglutaryl-[acp] methyl ester. Malonyl-[acp] methyl ester + Malonyl-[acyl-carrier protein] <=> 3-Ketoglutaryl-[acp] methyl ester + CO2 + Acyl-carrier protein (R10115, EC 2.3.1.179). Catalysed by 3-oxoacyl-[acyl-carrier-protein] synthase II: A6048_11375.
(3) 3-Ketoglutaryl-[acp] methyl ester <=> 3-Hydroxyglutaryl-[acp] methyl ester. 3-Ketoglutaryl-[acp] methyl ester + NADPH + H+ <=> 3-Hydroxyglutaryl-[acp] methyl ester + NADP+ (R10116, EC 1.1.1.100). Catalysed by 3-oxoacyl-[acyl-carrier protein] reductase: A6048_03200, A6048_10550, A6048_11395, fabG.
(4) 3-Hydroxyglutaryl-[acp] methyl ester <=> Enoylglutaryl-[acp] methyl ester. 3-Hydroxyglutaryl-[acp] methyl ester <=> Enoylglutaryl-[acp] methyl ester + H2O (R10117, EC 4.2.1.59). Catalysed by 3-hydroxyacyl-[acyl-carrier-protein] dehydratase: A6048_11385.
(5) Enoylglutaryl-[acp] methyl ester <=> Glutaryl-[acp] methyl ester. Reaction R10118. No gene is listed for this step.
(6) Glutaryl-[acp] methyl ester <=> 3-Ketopimeloyl-[acp] methyl ester. Glutaryl-[acp] methyl ester + Malonyl-[acyl-carrier protein] <=> 3-Ketopimeloyl-[acp] methyl ester + CO2 + Acyl-carrier protein (R10119, EC 2.3.1.179). Catalysed by 3-oxoacyl-[acyl-carrier-protein] synthase II: A6048_11375.
(7) 3-Ketopimeloyl-[acp] methyl ester <=> 3-Hydroxypimeloyl-[acp] methyl ester. 3-Ketopimeloyl-[acp] methyl ester + NADPH + H+ <=> 3-Hydroxypimeloyl-[acp] methyl ester + NADP+ (R10120, EC 1.1.1.100). Catalysed by 3-oxoacyl-[acyl-carrier protein] reductase: A6048_03200, A6048_10550, A6048_11395, fabG.
(8) 3-Hydroxypimeloyl-[acp] methyl ester <=> Enoylpimeloyl-[acp] methyl ester. 3-Hydroxypimeloyl-[acp] methyl ester <=> Enoylpimeloyl-[acp] methyl ester + H2O (R10121, EC 4.2.1.59). Catalysed by 3-hydroxyacyl-[acyl-carrier-protein] dehydratase: A6048_11385.
(9) Enoylpimeloyl-[acp] methyl ester <=> Pimeloyl-[acyl-carrier protein] methyl ester. Reaction R10122. No gene is listed for this step.
(10) Pimeloyl-[acyl-carrier protein] methyl ester <=> Pimeloyl-[acyl-carrier protein]. Reaction R09725. No gene is listed for this step.

[Thiamine biosynthesis, prokaryotes, AIR (+ DXP/glycine) => TMP/TPP (module M00895, partly present)]
(1) Sulfur-carrier protein <=> Adenylyl-[sulfur-carrier protein]. Reaction R07459. No gene is listed for this step.
(2) Adenylyl-[sulfur-carrier protein] <=> Thiocarboxy-[sulfur-carrier protein]. Reaction R07461. No gene is listed for this step.
(3) New starting compound: Glycine <=> Iminoglycine. Glycine + Oxygen <=> Iminoglycine + Hydrogen peroxide (R07463, EC 1.4.3.19). Catalysed by glycine oxidase: A6048_14720.
(4) 1-Deoxy-D-xylulose 5-phosphate + Iminoglycine + Thiocarboxy-[sulfur-carrier protein] <=> 2-[(2R,5Z)-2-Carboxy-4-methylthiazol-5(2H)-ylidene]ethyl phosphate. 1-Deoxy-D-xylulose 5-phosphate + Iminoglycine + Thiocarboxy-[sulfur-carrier protein] <=> 2-[(2R,5Z)-2-Carboxy-4-methylthiazol-5(2H)-ylidene]ethyl phosphate + Sulfur-carrier protein + 2 H2O (R10247, EC 2.8.1.10). Catalysed by thiazole synthase: thiG (A6048_14710).
(5) 2-[(2R,5Z)-2-Carboxy-4-methylthiazol-5(2H)-ylidene]ethyl phosphate <=> 2-(2-Carboxy-4-methylthiazol-5-yl)ethyl phosphate. Reaction R09977. No gene is listed for this step.
(6) New starting compound: Aminoimidazole ribotide <=> 4-Amino-2-methyl-5-(phosphooxymethyl)pyrimidine. Aminoimidazole ribotide + S-Adenosyl-L-methionine <=> 4-Amino-2-methyl-5-(phosphooxymethyl)pyrimidine + 5'-Deoxyadenosine + L-Methionine + Formate + CO (R03472, EC 4.1.99.17). Catalysed by phosphomethylpyrimidine synthase: A6048_14690.
(7) 4-Amino-2-methyl-5-(phosphooxymethyl)pyrimidine <=> 4-Amino-5-hydroxymethyl-2-methylpyrimidine diphosphate. Reaction R04509 (A6048_07075), as in step 3 of module M00899.
(8) 4-Amino-5-hydroxymethyl-2-methylpyrimidine diphosphate + 2-(2-Carboxy-4-methylthiazol-5-yl)ethyl phosphate <=> Thiamin monophosphate. 4-Amino-5-hydroxymethyl-2-methylpyrimidine diphosphate + 2-(2-Carboxy-4-methylthiazol-5-yl)ethyl phosphate <=> Thiamin monophosphate + Diphosphate + CO2 (R10712, EC 2.5.1.3). Catalysed by thiamine-phosphate pyrophosphorylase: A6048_14725, A6048_16445.
(9) Thiamin monophosphate <=> Thiamin diphosphate. ATP + Thiamin monophosphate <=> ADP + Thiamin diphosphate (R00617, EC 2.7.4.16). Catalysed by thiamine-monophosphate kinase: A6048_09510.

[Leucine degradation, leucine => acetoacetate + acetyl-CoA (module M00036, partly present)]
(1) L-Leucine <=> 4-Methyl-2-oxopentanoate. L-Leucine + 2-Oxoglutarate <=> 4-Methyl-2-oxopentanoate + L-Glutamate (R01090, EC 2.6.1.42). Catalysed by branched-chain amino acid aminotransferase: A6048_06140.
(2) 4-Methyl-2-oxopentanoate + Enzyme N6-(lipoyl)lysine => [Dihydrolipoyllysine-residue (2-methylpropanoyl)transferase] S-(3-methylbutanoyl)dihydrolipoyllysine. Reaction R07601 then R07602. No gene is listed for this step.
(3) [Dihydrolipoyllysine-residue (2-methylpropanoyl)transferase] S-(3-methylbutanoyl)dihydrolipoyllysine <=> 3-Methylbutanoyl-CoA + Enzyme N6-(dihydrolipoyl)lysine. Reaction R04097. No gene is listed for this step.
(4) Enzyme N6-(dihydrolipoyl)lysine <=> Enzyme N6-(lipoyl)lysine. Reaction R07618 (A6048_14550), as in step 6 of module M00009.
(5) From the product of step 3: 3-Methylbutanoyl-CoA <=> 3-Methylcrotonyl-CoA. 3-Methylbutanoyl-CoA + FAD <=> 3-Methylcrotonyl-CoA + FADH2 (R04095, EC 1.3.8.7). Catalysed by acyl-CoA dehydrogenase: A6048_02540, A6048_02545, A6048_04910, A6048_10585, A6048_12505, A6048_13125, A6048_15810, A6048_15935.
(6) 3-Methylcrotonyl-CoA <=> 3-Methylglutaconyl-CoA. ATP + 3-Methylcrotonyl-CoA + HCO3- <=> ADP + Orthophosphate + 3-Methylglutaconyl-CoA (R04138, EC 6.4.1.4). Catalysed by 3-methylcrotonyl-CoA carboxylase alpha subunit: A6048_11970; 3-methylcrotonyl-CoA carboxylase beta subunit: A6048_11975.
(7) 3-Methylglutaconyl-CoA <=> (S)-3-Hydroxy-3-methylglutaryl-CoA. Reaction R02085. No gene is listed for this step.
(8) (S)-3-Hydroxy-3-methylglutaryl-CoA <=> Acetoacetate. (S)-3-Hydroxy-3-methylglutaryl-CoA <=> Acetyl-CoA + Acetoacetate (R01360, EC 4.1.3.4). Catalysed by hydroxymethylglutaryl-CoA lyase: A6048_12780.

[Glyoxylate cycle (module M00012, partly present)]
(1) Acetyl-CoA + Oxaloacetate <=> Citrate. Reaction R00351 (gltA), as in step 1 of module M00009.
(2) Citrate <=> cis-Aconitate. Reaction R01325 (acnA), as in step 2 of module M00009.
(3) cis-Aconitate <=> Isocitrate. Reaction R01900 (acnA), as in step 2 of module M00009.
(4) Isocitrate <=> Glyoxylate. Isocitrate <=> Succinate + Glyoxylate (R00479, EC 4.1.3.1). Catalysed by isocitrate/methylisocitrate lyase: A6048_14520.
(5) Acetyl-CoA + Glyoxylate <=> (S)-Malate. (S)-Malate + CoA <=> Acetyl-CoA + H2O + Glyoxylate (R00472, EC 2.3.3.9). Catalysed by malate synthase: A6048_09020.
(6) (S)-Malate <=> Oxaloacetate. Reaction R00342. No gene is listed for this step.

[Trans-cinnamate degradation, trans-cinnamate => acetyl-CoA (module M00545, partly present)]
(1) trans-Cinnamate <=> cis-3-(3-Carboxyethenyl)-3,5-cyclohexadiene-1,2-diol. trans-Cinnamate + Oxygen + NADH + H+ <=> cis-3-(3-Carboxyethenyl)-3,5-cyclohexadiene-1,2-diol + NAD+ (R06783, EC 1.14.12.19). Catalysed by 3-phenylpropionate/trans-cinnamate dioxygenase ferredoxin reductase component: A6048_10415.
(2) cis-3-(3-Carboxyethenyl)-3,5-cyclohexadiene-1,2-diol <=> trans-2,3-Dihydroxycinnamate. Reaction R06785. No gene is listed for this step.
(3) From the substrate of step 1: trans-Cinnamate <=> trans-3-Hydroxycinnamate. Reaction R06781. No gene is listed for this step.
(4) trans-3-Hydroxycinnamate <=> trans-2,3-Dihydroxycinnamate. trans-3-Hydroxycinnamate + Oxygen + NADH + H+ <=> trans-2,3-Dihydroxycinnamate + H2O + NAD+ (R06787, EC 1.14.13.127). Catalysed by 3-(3-hydroxy-phenyl)propionate hydroxylase: A6048_05400.
(5) trans-2,3-Dihydroxycinnamate <=> 2-Hydroxy-6-ketononatrienedioate. Reaction R06788. No gene is listed for this step.
(6) 2-Hydroxy-6-ketononatrienedioate <=> 2-Hydroxy-2,4-pentadienoate. Reaction R06789. No gene is listed for this step.
(7) 2-Hydroxy-2,4-pentadienoate <=> 4-Hydroxy-2-oxopentanoate. 2-Hydroxy-2,4-pentadienoate + H2O <=> 4-Hydroxy-2-oxopentanoate (R02601, EC 4.2.1.80). Catalysed by 2-keto-4-pentenoate hydratase: A6048_03080.
(8) 4-Hydroxy-2-oxopentanoate <=> Acetaldehyde. Acetaldehyde + Pyruvate <=> 4-Hydroxy-2-oxopentanoate (R00750, EC 4.1.3.39). Catalysed by 4-hydroxy 2-oxovalerate aldolase: A6048_03100.
(9) Acetaldehyde <=> Acetyl-CoA. Acetaldehyde + CoA + NAD+ <=> Acetyl-CoA + NADH + H+ (R00228, EC 1.2.1.10). Catalysed by acetaldehyde dehydrogenase: A6048_03095.

[Purine degradation, xanthine => urea (module M00546, partly present)]
(1) Xanthine <=> Urate. Reaction R02103 or R02107. No gene is listed for this step.
(2) Urate <=> 5-Hydroxyisourate. Urate + NADH + H+ + Oxygen <=> 5-Hydroxyisourate + NAD+ + H2O (R09514, EC 1.14.13.113). Catalysed by FAD-dependent urate hydroxylase: A6048_13560.
(3) 5-Hydroxyisourate <=> 5-Hydroxy-2-oxo-4-ureido-2,5-dihydro-1H-imidazole-5-carboxylate. 5-Hydroxyisourate + H2O <=> 5-Hydroxy-2-oxo-4-ureido-2,5-dihydro-1H-imidazole-5-carboxylate (R06601, EC 3.5.2.17). Catalysed by 5-hydroxyisourate hydrolase: A6048_13485.
(4) 5-Hydroxy-2-oxo-4-ureido-2,5-dihydro-1H-imidazole-5-carboxylate <=> (S)-Allantoin. 5-Hydroxy-2-oxo-4-ureido-2,5-dihydro-1H-imidazole-5-carboxylate <=> (S)-Allantoin + CO2 (R06604, EC 4.1.1.97). Catalysed by 2-oxo-4-hydroxy-4-carboxy-5-ureidoimidazoline decarboxylase: A6048_13480.
(5) (S)-Allantoin <=> Allantoate. (S)-Allantoin + H2O <=> Allantoate (R02425, EC 3.5.2.5). Catalysed by allantoinase: A6048_01260.
(6) Allantoate <=> Urea. Allantoate + H2O <=> (S)-Ureidoglycolate + Urea (R02422, EC 3.5.3.4). Catalysed by allantoicase: A6048_13565.

[Trehalose biosynthesis, D-glucose-1P => trehalose (module M00565, partly present)]
(1) D-Glucose 1-phosphate <=> ADP-glucose. ATP + D-Glucose 1-phosphate <=> Diphosphate + ADP-glucose (R00948, EC 2.7.7.27). Catalysed by glucose-1-phosphate adenylyltransferase: A6048_10060.
(2) ADP-glucose <=> Amylose. Reaction R02421. No gene is listed for this step.
